One subsystem of bg11-EX_photon_e:478.046-control_7h_30Context_Model (extrevaro/e-merlin), a genome-scale metabolic model of an organism or community that the file does not name: 6 reactions and 17 genes.
The model file names no subsystems; reactions are grouped by the subsystem or pathway that their identifiers have in BiGG, VMH, KEGG or MetaCyc, so a group may be only a fragment of its pathway.

1. NAD transhydrogenase, EC 1.6.1.1, 1.6.1.2, 1.6.1.3
   Nicotinamide adenine dinucleotide phosphate - reduced + Nicotinamide adenine dinucleotide → Nicotinamide adenine dinucleotide phosphate + Nicotinamide adenine dinucleotide - reduced  (cytosol)
   Genes: SGL_RS06815 and SGL_RS06840

2. NADH dehydrogenase (ubiquinone-8 )
   H+ + Nicotinamide adenine dinucleotide - reduced + Ubiquinone-8 → Nicotinamide adenine dinucleotide + Ubiquinol-8  (cytosol)
   Genes: SGL_RS02610 or SGL_RS08115 or SGL_RS08135 or SGL_RS17540

3. NADH dehydrogenase 2 (plastoquinone-8) (tilacoide)
   H+ [cytosol] + Nicotinamide adenine dinucleotide - reduced [cytosol] + Plastoquinone [thylakoid lumen] → Nicotinamide adenine dinucleotide [cytosol] + Plastoquinol [thylakoid lumen]
   Genes: SGL_RS08115 or SGL_RS08135 or SGL_RS17540

4. Polyphosphate kinase
   ATP C10H12N5O13P3 + Diphosphate ⇌ ADP C10H12N5O10P2 + Inorganic triphosphate  (cytosol)
   Genes: SGL_RS15845

5. ATP synthase (four protons for one ATP) (periplasm)
   3 ADP C10H12N5O10P2 [cytosol] + 14 H+ [periplasm] + 3 Phosphate [cytosol] → 3 H2O [cytosol] + 3 ATP C10H12N5O13P3 [cytosol] + 11 H+ [cytosol]
   Genes: SGL_RS02670 and SGL_RS02675 and SGL_RS02680 and SGL_RS02685 and SGL_RS02690 and SGL_RS02695 and SGL_RS02700 and SGL_RS02705 and SGL_RS09705 and SGL_RS09710

6. ATP synthetase(u)
   3 ADP C10H12N5O10P2 [cytosol] + 14 H+ [thylakoid lumen] + 3 Phosphate [cytosol] → 3 H2O [cytosol] + 3 ATP C10H12N5O13P3 [cytosol] + 11 H+ [cytosol]
   Genes: SGL_RS02670 and SGL_RS02675 and SGL_RS02680 and SGL_RS02685 and SGL_RS02690 and SGL_RS02695 and SGL_RS02700 and SGL_RS02705 and SGL_RS09705 and SGL_RS09710

Genes: SGL_RS06815, SGL_RS06840, SGL_RS02610, SGL_RS08115, SGL_RS08135, SGL_RS17540, SGL_RS15845, SGL_RS02670, SGL_RS02675, SGL_RS02680, SGL_RS02685, SGL_RS02690, SGL_RS02695, SGL_RS02700, SGL_RS02705, SGL_RS09705, SGL_RS09710

Subsystem: Oxidative Phosphorylation